AGORA 1.03 Bacteroides eggerthii 1_2_48FAA: Pyrimidine catabolism
Organism: Bacteroides eggerthii 1_2_48FAA
9 reactions and 7 genes.

reaction | equation | compartment | EC | gene rule | PMID
DCMPDA: DCMP Deaminase | dCMP + Water + proton <-> dUMP + Ammonium | cytosol | 3.5.4.12 | 665953.3.peg.3962 | -
NTD1: 5-Nucleotidase (dUMP) | dUMP + Water -> Deoxyuridine + hydrogenphosphate | cytosol | 3.1.3.5, 3.1.3.89 | 665953.3.peg.1536 or (665953.3.peg.3589 and 665953.3.peg.3590) or 665953.3.peg.554 | -
DUTPDP: DUTP Diphosphatase | dUTP + Water -> dUMP + proton + Diphosphate | cytosol | 3.6.1.-, 3.6.1.23, 3.6.1.9 | 665953.3.peg.833 | -
NTD2: 5-Nucleotidase (UMP) | Water + UMP -> hydrogenphosphate + Uridine | cytosol | 3.1.3.5 | (665953.3.peg.3589 and 665953.3.peg.3590) or 665953.3.peg.554 | -
NTD3: 5-Nucleotidase (dCMP) | dCMP + Water -> Deoxycytidine + hydrogenphosphate | cytosol | 3.1.3.5, 3.1.3.89 | (665953.3.peg.3589 and 665953.3.peg.3590) or 665953.3.peg.554 | -
DCYTD: Deoxycytidine Deaminase | Deoxycytidine + Water + proton -> Deoxyuridine + Ammonium | cytosol | 3.5.4.5 | 665953.3.peg.3081 | -
NTD4: 5-Nucleotidase (CMP) | CMP + Water -> Cytidine + hydrogenphosphate | cytosol | 3.1.3.5, 3.1.3.91 | (665953.3.peg.3589 and 665953.3.peg.3590) or 665953.3.peg.554 | -
CYTD: Cytidine Deaminase | Cytidine + Water + proton -> Ammonium + Uridine | cytosol | 3.5.4.5 | 665953.3.peg.3081 | -
NTD5: 5-Nucleotidase (dTMP) | dTMP + Water -> hydrogenphosphate + Thymidine | cytosol | 3.1.3.35, 3.1.3.5, 3.1.3.89 | (665953.3.peg.3589 and 665953.3.peg.3590) or 665953.3.peg.554 | -